One subsystem of Path2Models BMID000000142529, a genome-scale metabolic model of Clostridium acetobutylicum (strain EA 2018): 8 reactions and 10 genes.
The model assigns no subsystems; reactions are grouped by the KEGG pathway of their KEGG reaction, so a group may be only a fragment of its pathway. Arrows are two-way because the pipeline did not curate directions.

1. L-Phenylalanine:2-oxoglutarate aminotransferase, EC 2.6.1.1, 2.6.1.24, 2.6.1.42, 2.6.1.5, 2.6.1.57, 2.6.1.58, 2.6.1.60, 2.6.1.7, 2.6.1.9
   2-oxoglutarate + L-phenylalanine <=> keto-phenylpyruvate + L-glutamate  (intracellular)
   Genes: CEA_G3037 or CEA_G1012 or CEA_G1832 or CEA_G2840

2. D-Phenylalanine:2-oxoglutarate aminotransferase, EC 2.6.1.21
   2-oxoglutarate + D-phenylalanine zwitterion <=> keto-phenylpyruvate + D-glutamate  (intracellular)
   Genes: CEA_G0803

3. L-phenylalanine:NAD+ oxidoreductase (deaminating), EC 1.4.1.20, 1.4.1.9
   H2O + NAD(+) + L-phenylalanine <=> H(+) + NADH(2-) + NH4(+) + keto-phenylpyruvate  (intracellular)
   Genes: CEA_G1012 or CEA_G1832 or CEA_G2840 or CEA_G3037

4. phenylpropanoate:NAD+ delta2-oxidoreductase, EC 1.3.1.31
   H(+) + NADH(2-) + (2E)-3-phenylprop-2-enoate <=> 3-phenylpropionate + NAD(+)  (intracellular)
   Genes: CEA_G3374

5. (S)-3-hydroxyacyl-CoA:NAD+ oxidoreductase, EC 1.1.1.157, 1.1.1.35
   H(+) + NADH(2-) + 3-oxoadipyl-CoA(5-) <=> 3-hydroxyadipyl-CoA + NAD(+)  (intracellular)
   Genes: CEA_G2024 or CEA_G2716

6. acetaldehyde:NAD+ oxidoreductase (CoA-acetylating), EC 1.2.1.10
   H(+) + NADH(2-) + acetyl-CoA(4-) <=> CoA + acetaldehyde + NAD(+)  (intracellular)
   Genes: CEA_P0034 or CEA_P0160

7. L-Phenylalanine:oxygen oxidoreductase (deaminating), EC 1.4.3.2
   H2O + dioxygen + L-phenylalanine <=> NH4(+) + keto-phenylpyruvate + hydrogen peroxide  (intracellular)
   Genes: CEA_G1012 or CEA_G1832 or CEA_G2840 or CEA_G3037

8. L-phenylalanine:pyruvate aminotransferase, EC 2.6.1.58
   pyruvate + L-phenylalanine <=> keto-phenylpyruvate + L-alanine zwitterion  (intracellular)
   Genes: CEA_G1012 or CEA_G1832 or CEA_G2840 or CEA_G3037

Genes: CEA_G3037, CEA_G1012, CEA_G1832, CEA_G2840, CEA_G0803, CEA_G3374, CEA_G2024, CEA_G2716, CEA_P0034, CEA_P0160

Subsystem: Phenylalanine metabolism